Path2Models BMID000000142291: Lysine degradation
Organism: Chlamydophila psittaci (strain RD1)
2 reactions and 3 genes.
The model assigns no subsystems; reactions are grouped by the KEGG pathway of their KEGG reaction, so a group may be only a fragment of its pathway. Arrows are two-way because the pipeline did not curate directions.

1. 2-Oxoadipate:lipoamde 2-oxidoreductase(decarboxylating and acceptor-succinylating), EC 1.2.4.2
   2 H(+) + 2-oxoadipate(2-) + Enzyme N6-(lipoyl)lysine <-> CO(2) + [Dihydrolipoyllysine-residue succinyltransferase] S-glutaryldihydrolipoyllysine  (intracellular)
   Genes: Cpsi_4121

2. Glutaryl-CoA:dihydrolipoamide S-succinyltransferase, EC 2.3.1.61
   dihydrolipoylprotein + glutaryl-CoA(5-) <-> CoA + [Dihydrolipoyllysine-residue succinyltransferase] S-glutaryldihydrolipoyllysine  (intracellular)
   Genes: Cpsi_2311 or Cpsi_4131